De Novo Triacylglycerol Biosynthesis TG(i-24:0/i-13:0/20:0) (SMP0149856, PW151525)

Organism: Mus musculus
Category: Metabolite Pathway / Metabolic
Propagated by homology from PW043914

Summary:
A triglyceride (TG, triacylglycerol, TAG, or triacylglyceride) is an ester derived from glycerol and three fatty acids. Triglycerides are the main constituents of body fat in humans and other animals, as well as vegetable fat. They are also present in the blood to enable the bidirectional transference of adipose fat and blood glucose from the liver, and are a major component of human skin oils. (Wikipedia) De novo biosynthesis of triglycerides is also known as the phosphatidic acid pathway, and it is mainly associated with the liver and adipose tissue. All membrane-localized enzymes are coloured dark green in the image. First, dihydroxyacetone phosphate (or glycerone phosphate) from glycolysis is used by the cytosolic enzyme glycerol-3-phosphate dehydrogenase [NAD(+)] to synthesize sn-glycerol 3-phosphate. Second, the mitochondrial outer membrane enzyme glycerol-3-phosphate acyltransferase esterifies an acyl-group to the sn-1 position of sn-glycerol 3-phosphate to form 1-acyl-sn-glycerol 3-phosphate (lysophosphatidic acid or LPA). The next three steps are localized to the endoplasmic reticulum membrane. The enzyme 1-acyl-sn-glycerol-3-phosphate acyltransferase converts LPA into phosphatidic acid (1,2-diacyl-sn-glycerol 3-phosphate) by esterifying an acyl-group to the sn-2 position of the glycerol backbone. Next, magnesium-dependent phosphatidate phosphatase catalyzes the conversion of phosphatidic acid into diacylglycerol. Last, the enzyme diacylglycerol O-acyltransferase synthesizes triacylglycerol from diacylglycerol and a fatty acyl-CoA.

Proteins:
Glycerol-3-phosphate dehydrogenase [NAD(+)], cytoplasmic (Gpd1, P13707)

Metabolites:
Coenzyme A; DG(i-24:0/i-13:0/0:0); Dihydroxyacetone phosphate; Eicosanoyl-CoA; Glycerol 3-phosphate; Hydrogen Ion; Isotetracosanoyl-CoA; Isotridecanoyl-CoA; LysoPA(i-24:0/0:0); NAD; NADH; PA(i-24:0/i-13:0); Phosphate; TG(i-24:0/i-13:0/20:0); Water

Reactions among these elements:
1. Dihydroxyacetone phosphate + NADH => Glycerol 3-phosphate + NAD; catalyst: Glycerol-3-phosphate dehydrogenase [NAD(+)], cytoplasmic (Gpd1)
2. Isotetracosanoyl-CoA + Glycerol 3-phosphate => Coenzyme A + LysoPA(i-24:0/0:0); catalyst: Glycerol-3-phosphate acyltransferase (Gpam)
3. LysoPA(i-24:0/0:0) + Isotridecanoyl-CoA => Coenzyme A + PA(i-24:0/i-13:0); catalyst: 1-Acyl-sn-glycerol-3-phosphate acyltransferase (Agpat2)
4. PA(i-24:0/i-13:0) + Water => DG(i-24:0/i-13:0/0:0) + Phosphate; catalyst: Phosphatidate phosphatase (Lpin1)
5. DG(i-24:0/i-13:0/0:0) + Eicosanoyl-CoA => TG(i-24:0/i-13:0/20:0) + Coenzyme A; catalyst: Diacylglycerol O-acyltransferase

References:
PMID 3027100, PMID 3755721, PMID 3015943, PMID 1721057, PMID 16682971, PMID 16141072, PMID 9299423, PMID 14656967, PMID 15367102, PMID 11792863, PMID 11138012, PMID 9789033